EDA (YiannisVasilas/Project): genome-scale metabolic model of an organism or community that the file does not name
File EDA.xml in the GitHub repository YiannisVasilas/Project.

The model has 1729 reactions, 1705 metabolites and 1001 genes. Metabolites by compartment: cytosol 1009, extracellular 464, periplasm 232.
The model file names no subsystems; reactions are grouped by the subsystem or pathway that their identifiers have in BiGG, VMH, KEGG or MetaCyc, so a group may be only a fragment of its pathway.

Subsystems (reactions, genes):
- Transport: 450, 124
- Reactions with no subsystem: 401, 389
- Exchange and demand reactions: 236, 0
- Nucleotide Salvage Pathway: 51, 48
- Cofactor and Prosthetic Group Biosynthesis: 50, 73
- Alternate Carbon Metabolism: 47, 111
- Fatty acid biosynthesis: 26, 67
- Porphyrin and chlorophyll metabolism: 22, 40
- Purine metabolism: 22, 44
- Cell Envelope Biosynthesis: 19, 50
- Glycine, serine and threonine metabolism: 17, 49
- tRNA charging: 15, 31
- Phenylalanine, tyrosine and tryptophan biosynthesis: 15, 43
- Arginine and proline metabolism: 13, 20
- Glycolysis / Gluconeogenesis: 13, 43
- Fatty Acid Metabolism: 12, 26
- Biosynthesis of steroids: 11, 28
- Histidine metabolism: 11, 23
- Purine and Pyrimidine Biosynthesis: 9, 20
- Valine, leucine and isoleucine degradation: 9, 43
- Pantothenate and CoA biosynthesis: 9, 24
- Methionine Metabolism: 8, 10
- Pentose phosphate pathway: 8, 20
- Cysteine Metabolism: 7, 21
- Oxidative Phosphorylation: 7, 48
- Threonine and Lysine Metabolism: 7, 16
- Lysine metabolism: 7, 16
- Alanine and Aspartate Metabolism: 6, 17
- NAD Metabolism: 6, 11
- Amino Acid Metabolism: 5, 4
- Butanoate metabolism: 5, 29
- Glyoxylate Metabolism: 5, 21
- Valine, leucine and isoleucine biosynthesis: 5, 11
- Carbon fixation: 5, 10
- Folate biosynthesis: 5, 10
- Glycerophospholipid metabolism: 5, 2
- Valine, leucine, and isoleucine metabolism: 5, 18
- Lipopolysaccharide Biosynthesis / Recycling: 5, 13
- Carbohydrates and related molecules: 5, 2
- Nucleic acid degradation: 5, 4
- Pyrimidine metabolism: 5, 24
- Pyruvate metabolism: 5, 20
- Glutamate metabolism: 4, 13
- Nitrogen metabolism: 4, 7
- Tyrosine, Tryptophan, and Phenylalanine Metabolism: 4, 12
- Pyrimidine catabolism: 4, 4
- Folate Metabolism: 4, 12
- Nucleotides: 4, 8
- Transport, Outer Membrane Porin: 4, 0
- Sterol Biosynthesis: 4, 0
- Carotenoid biosynthesis: 3, 1
- One carbon pool by folate: 3, 5
- Glyoxylate and dicarboxylate metabolism: 3, 7
- Peptidoglycan Metabolism: 3, 6
- Propanoate metabolism: 3, 7
- Riboflavin metabolism: 3, 3
- Inorganic Ion Transport and Metabolism: 3, 122
- Valine, leucine and isoleucine degradation;Valine, leucine and isoleucine biosynthesis: 3, 5
- Glycine, serine and threonine metabolism;Lysine biosynthesis: 2, 3
- Murein Recycling: 2, 2
- Arginine and proline metabolism;Urea cycle and metabolism of amino groups: 2, 5
- Citric Acid Cycle: 2, 5
- TCA cycle: 2, 12
- Cysteine and methionine metabolism: 2, 4
- Lipids: 2, 14
- Amino acids and related molecules: 2, 2
- Nicotinate and nicotinamide metabolism: 2, 5
- Pentose and glucuronate interconversions: 2, 1
- Cofactor biosynthesis: Vitamin B12: 2, 1
- Nucleotide Metabolism: 2, 3
- Anaplerotic Reactions: 2, 2
- Transport, Inner Membrane: 2, 0
- Vitamin B6 metabolism: 2, 1
- Thiamine metabolism: 2, 1
- tRNA Metabolism: 2, 1
- Nucleotides and nucleic acids: 2, 0
- Alanine and aspartate metabolism;Glycine, serine and threonine metabolism: 1, 8
- Starch metabolism: 1, 5
- Aminosugars metabolism: 1, 1
- Urea cycle/amino group metabolism: 1, 2
- UREA CYCLE: 1, 3
- Polyamine metabolism: 1, 1
- Biotin metabolism: 1, 1
- TCA cycle;CO2 fixation: 1, 6
- Cysteine metabolism;Sulfur metabolism: 1, 4
- Selenoamino acid metabolism: 1, 4
- Stickland Reaction: 1, 3
- PHB byosynthesis: 1, 19
- Membrane Lipid Metabolism: 1, 5
- Fatty acid synthesis: 1, 14
- Fructose and mannose metabolism: 1, 1
- Mannitol Metabolism: 1, 3
- Glycolysis / Gluconeogenesis;Carbon fixation: 1, 2
- Glutamate metabolism;Glutathione metabolism: 1, 2
- Glycine, serine, alanine, and threonine metabolism: 1, 3
- Other function: 1, 2
- Glycolysis / Gluconeogenesis;Alanine and aspartate metabolism: 1, 6
- Methane metabolism: 1, 11
- Nitrogen metabolism;Histidine metabolism: 1, 2
- Pyruvate metabolism;Glyoxylate metabolism: 1, 4
- Lysine biosynthesis: 1, 0
- Other Amino Acid Metabolism: 1, 1
- Respiratory chain: 1, 4
- Energy Metabolism: 1, 10
- Respiration: 1, 2
- CoA Biosynthesis: 1, 1
- Cofactor and Prosthetic Group Biosynthesis, Pantothenate and CoA Biosynthesis: 1, 1
- Pentose phosphate pathway;Carbon fixation: 1, 1
- Phenylalanine metabolism: 1, 1
- Cofactor and Prosthetic Group Biosynthesis, Porphyrin and Chlorophyll Metabolism: 1, 4
- Inositol Metabolism: 1, 12
- Purine catabolism: 1, 10
- Cofactor and Prosthetic Group Metabolism: 1, 1
- Nucleotide interconversion: 1, 6
- Carbon fixation;Pyruvate metabolism: 1, 3
- Cofactor biosynthesis: Riboflavin biosynthesis: 1, 1
- Starch and sucrose metabolism: 1, 3
- Lipopolysaccharide biosynthesis: 1, 1
- Central Metabolism: 1, 2
- N-Glycan biosynthesis: 1, 1
- Ubiquinone Biosynthesis: 1, 0
- Sulfur metabolism: 1, 0
- Glyoxylate Biosynthesis: 1, 0
- Glycerolipid metabolism: 1, 1
- Pyrimidine Biosynthesis: 1, 1
- Tyrosine metabolism: 1, 0
- Aromatic Acid Breakdown: 1, 12
- Galactose metabolism: 1, 0
- Transport, extracellular: 1, 1
- Glutathione metabolism: 1, 4
- beta-Alanine metabolism: 1, 2
- Vitamin B12 metabolism: 1, 2
- Taurine and hypotaurine metabolism: 1, 0
- Cholesterol metabolism: 1, 0

Biomass reaction Biomass (Photo): 5.9e-05 2-Octaprenylphenol + 0.049752 5-Methyltetrahydrofolate + 5e-05 Acetyl-CoA + 0.831653 L-Alanyl-tRNA + 5.9e-05 S-Adenosyl-L-methionine + 0.000995 AMP + 0.437777 L-Arginyl-tRNA(Arg) + 0.144503 L-Asparaginyl-tRNA(Asn) + 0.339612 L-Aspartyl-tRNA(Asp) + 53.6466 ATP + 5.9e-05 Biotinyl-5'-AMP + 0.002783 Cardiolipin + 5.9e-05 CoA + 0.0612705 CTP + 0.0725563 L-Cysteinyl-tRNA(Cys) + 0.010573 dATP + 0.0234682 dCTP + 0.0105867 dGTP + 0.0236595 dTTP + 1e-05 FAD + 0.00299 D-Glucose1-phosphate + 0.407291 Glutaminyl-tRNA + 0.162794 L-Glutamyl-tRNA(Glu) + 0.562159 Glycyl-tRNA(Gly) + 5.9e-05 Glutathione + 0.063116 GTP + 5.9e-05 HemeO + 0.138406 L-Histidyl-tRNA(His) + 0.295103 L-Isoleucyl-tRNA(Ile) + 0.55972 L-Leucyl-tRNA + 0.00834 LPS + 0.169501 L-Lysyl-tRNA + 0.160965 L-Methionyl-tRNA + 0.0274 [GlcNAc-(1->4)-Mur2Ac(oyl-L-Ala-g-D-Glu-A2pm-D-Ala-D-Ala)]n- + 0.00317621 Bacteriochlorophylla + 5.9e-05 di-trans,poly-cis-Undecaprenyldiphosphate + 0.00142908 Spheroidene + 0.00214 NAD + 5e-05 NADH + 0.000129 NADP + 0.000398 NADPH + 0.044525 Phosphatidylcholine + 0.08905 Phosphatidylethanolamine + 0.100182 Phosphatidylglycerol + 0.207304 L-Phenylalanyl-tRNA(Phe) + 0.329247 L-Prolyl-tRNA(Pro) + 0.03483 Putrescine + 5.9e-05 Riboflavin + 0.278031 L-Seryl-tRNA(Ser) + 0.00697 Spermidine + 0.027828 Sulfoquinovosyldiacylglycerol + 3e-06 Succinyl-CoA + 5.9e-05 Thiamindiphosphate + 0.318272 L-Threonyl-tRNA(Thr) + 0.0640202 L-Tryptophanyl-tRNA(Trp) + 0.122553 L-Tyrosyl-tRNA(Tyr) + 0.029528 UTP + 0.459726 L-Valyl-tRNA(Val) => 53.6157 ADP + 53.6157 H2O + 53.6157 H + 53.6157 Orthophosphate + 0.28447 Diphosphate + 0.831653 tRNA(Ala) + 0.437777 tRNA(Arg) + 0.144503 tRNA(Asn) + 0.339612 tRNA(Asp) + 0.0725563 tRNA(Cys) + 0.407291 tRNA(Gln) + 0.162794 tRNA(Glu) + 0.562159 tRNA(Gly) + 0.138406 tRNA(His) + 0.295103 tRNA(Ile) + 0.55972 tRNA(Leu) + 0.169501 tRNA(Lys) + 0.160965 tRNA(Met) + 0.207304 tRNA(Phe) + 0.329247 tRNA(Pro) + 0.278031 tRNA(Ser) + 0.318272 tRNA(Thr) + 0.0640202 tRNA(Trp) + 0.122553 tRNA(Tyr) + 0.459726 tRNA(Val)

Biomass reaction Biomass (Aero): 0.049752 5-Methyltetrahydrofolate + 5e-05 Acetyl-CoA + 0.817579 L-Alanyl-tRNA + 5.9e-05 S-Adenosyl-L-methionine + 0.000995 AMP + 0.430368 L-Arginyl-tRNA(Arg) + 0.142057 L-Asparaginyl-tRNA(Asn) + 0.333865 L-Aspartyl-tRNA(Asp) + 48.8796 ATP + 5.9e-05 Biotinyl-5'-AMP + 0.002407 Cardiolipin + 5.9e-05 CoA + 0.0907388 CTP + 0.0713284 L-Cysteinyl-tRNA(Cys) + 0.0185403 dATP + 0.0411528 dCTP + 0.0185643 dGTP + 0.0414882 dTTP + 1e-05 FAD + 0.00299 D-Glucose1-phosphate + 0.400398 Glutaminyl-tRNA + 0.160039 L-Glutamyl-tRNA(Glu) + 0.552645 Glycyl-tRNA(Gly) + 5.9e-05 Glutathione + 0.0934719 GTP + 5.9e-05 HemeO + 0.136063 L-Histidyl-tRNA(His) + 0.290109 L-Isoleucyl-tRNA(Ile) + 0.550248 L-Leucyl-tRNA + 0.00834 LPS + 0.166633 L-Lysyl-tRNA + 0.158241 L-Methionyl-tRNA + 0.0274 [GlcNAc-(1->4)-Mur2Ac(oyl-L-Ala-g-D-Glu-A2pm-D-Ala-D-Ala)]n- + 5.9e-05 di-trans,poly-cis-Undecaprenyldiphosphate + 6.76934e-05 Spheroidenone + 0.00214 NAD + 5e-05 NADH + 0.000129 NADP + 0.000398 NADPH + 0.038513 Phosphatidylcholine + 0.077027 Phosphatidylethanolamine + 0.086655 Phosphatidylglycerol + 0.203795 L-Phenylalanyl-tRNA(Phe) + 0.323675 L-Prolyl-tRNA(Pro) + 0.03483 Putrescine + 5.9e-05 Pyridoxalphosphate + 5.9e-05 Ubiquinone + 5.9e-05 Riboflavin + 0.273326 L-Seryl-tRNA(Ser) + 0.00697 Spermidine + 0.024071 Sulfoquinovosyldiacylglycerol + 3e-06 Succinyl-CoA + 5.9e-05 Thiamindiphosphate + 0.312886 L-Threonyl-tRNA(Thr) + 0.0629368 L-Tryptophanyl-tRNA(Trp) + 0.120479 L-Tyrosyl-tRNA(Tyr) + 0.0437295 UTP + 0.451946 L-Valyl-tRNA(Val) => 48.8341 ADP + 48.8341 H2O + 48.8341 H + 48.8341 Orthophosphate + 0.28447 Diphosphate + 0.817579 tRNA(Ala) + 0.430368 tRNA(Arg) + 0.142057 tRNA(Asn) + 0.333865 tRNA(Asp) + 0.0713284 tRNA(Cys) + 0.400398 tRNA(Gln) + 0.160039 tRNA(Glu) + 0.552645 tRNA(Gly) + 0.136063 tRNA(His) + 0.290109 tRNA(Ile) + 0.550248 tRNA(Leu) + 0.166633 tRNA(Lys) + 0.158241 tRNA(Met) + 0.203795 tRNA(Phe) + 0.323675 tRNA(Pro) + 0.273326 tRNA(Ser) + 0.312886 tRNA(Thr) + 0.0629368 tRNA(Trp) + 0.120479 tRNA(Tyr) + 0.451946 tRNA(Val)